824.5 (emmamglass/Bacterial_Pathogens_GENRE_Database): Lipopolysaccharide biosynthesis
Organism: Campylobacter gracilis
12 reactions and 14 genes.
The model file names no subsystems; reactions are grouped by the subsystem or pathway that their identifiers have in BiGG, VMH, KEGG or MetaCyc, so a group may be only a fragment of its pathway.
Gene identifiers with a prefix, such as cgra:CGRAC_1751, appear to be sequence matches in KEGG and can belong to other species.

- D-Arabinose5-phosphate + H2O + Phosphoenolpyruvate => 3-Deoxy-D-manno-octulosonate8-phosphate + Phosphate in the cytosol. 2-Dehydro-3-deoxy-D-octonate-8-phosphate (EC 2.5.1.55, 4.1.2.16), encoded by cgra:CGRAC_1751.
- H2O + 3-Deoxy-D-manno-octulosonate8-phosphate => Phosphate + KDO in the cytosol. 3-Deoxy-Manno-Octulosonate-8-Phosphatase (EC 3.1.3.45), encoded by cgra:CGRAC_1317.
- KDO + CTP => CMP-KDO + PPi + H+ in the cytosol. CTP:3-deoxy-D-manno-octulosonate cytidylyltransferase (EC 2.7.7.38), encoded by cgra:CGRAC_0909 or lyj:FKV23_08795.
- KDO-lipid IV(A) + CMP-KDO <=> kdo2-lipid iva + CMP + H+ in the cytosol. Cmp-3-Deoxy-D-Manno-Oct-2-Ulosonate:(Kdo)-Lipid Iva 3-Deoxy-D-Manno-Oct-2-Ulosonate Transferase (EC 2.4.99.13), encoded by cgra:CGRAC_1719 or gal:A0U94_04035.
- kdo2-lipid iva + Dodecanoyl-ACP <=> Lauroyl-KDO2-lipid IV(A) + ACP in the cytosol. LAUROYLACYLTRAN-RXN (EC 2.3.1.-, 2.3.1.241), encoded by cgra:CGRAC_1420.
- UDP-2,3-bis(3-hydroxytetradecanoyl)glucosamine + ACP <=> UDP-3-O-(beta-hydroxymyristoyl)-D-glucosamine + HMA in the cytosol. (3R)-3-Hydroxymyristoyl-[Acyl-Carrier Protein]:Udp-3-O-[(3R)-3-Hydroxymyristoyl]-Alpha-D-Glucosamine N-Acetyltransferase (EC 2.3.1.191), encoded by cgra:CGRAC_1078.
- UDP-3-O-(beta-hydroxymyristoyl)-N-acetylglucosamine + H2O <=> Acetate + UDP-3-O-(beta-hydroxymyristoyl)-D-glucosamine in the cytosol. LpxC deacetylase (EC 3.5.1.108), encoded by cgra:CGRAC_0647.
- UDP-N-acetylglucosamine + H+ + HMA <=> UDP-3-O-(beta-hydroxymyristoyl)-N-acetylglucosamine + ACP in the cytosol. (R)-3-Hydroxytetradecanoly-[Acyl-Carrier-Protein]:Udp-N-Acetyl-Glucosamine 3-O-(3-Hydroxytetradecanoyl)Transferase (EC 2.3.1.129), encoded by cgra:CGRAC_0285.
- Lipid IV(A) + CMP-KDO <=> KDO-lipid IV(A) + CMP + H+ in the cytosol. Cmp-3-Deoxy-D-Manno-Oct-2-Ulosonate:Lipid Iva 3-Deoxy-D-Manno-Oct-2-Ulosonate Transferase (EC 2.4.99.12), encoded by cgra:CGRAC_1719 or gal:A0U94_04035.
- UDP-2,3-bis(3-hydroxytetradecanoyl)glucosamine + H2O => UMP + Lipid X + 2 H+ in the cytosol. Udp-2,3-Diacylglucosamine Pyrophosphatase (EC 3.6.1.54), encoded by cgra:CGRAC_0423.
- UDP-2,3-bis(3-hydroxytetradecanoyl)glucosamine + Lipid X <=> Lipid A disaccharide + UDP in the cytosol. Udp-2,3-Bis(3-Hydroxytetradecanoyl)Glucosamine:2,3-Bis-(3-Hydroxytetradecanoyl)-Alpha-D-Glucosaminyl-1-Phosphate 2,3-Bis(3-Hydroxytetradecanoyl)-Glucosaminyltransferase (EC 2.4.1.182), encoded by bacc:BRDCF_p905 or cgra:CGRAC_0420.
- ATP + Lipid A disaccharide <=> ADP + H+ + Lipid IV(A) in the cytosol. Lipid-A 4'-Kinase (EC 2.7.1.130), encoded by cgra:CGRAC_0912.

Genes: cgra:CGRAC_0909, lyj:FKV23_08795, cgra:CGRAC_1751, cgra:CGRAC_0423, cgra:CGRAC_1317, cgra:CGRAC_1420, cgra:CGRAC_1719, gal:A0U94_04035, cgra:CGRAC_1078, bacc:BRDCF_p905, cgra:CGRAC_0420, cgra:CGRAC_0647, cgra:CGRAC_0285, cgra:CGRAC_0912